3. Lipid metabolism in an organism or community that the file does not name (part 11 of 11)
Subsystem of Model Exported from COBRA Toolbox (lzh0321/dMORP-different-pH), a genome-scale metabolic model of an organism or community that the file does not name. It holds 1529 reactions and 554 genes.

- AMP [cytoplasm] + Phosphate [cytoplasm] + 0.57279 prot-A0A8B4BVN6 [unknownCompartment3] -> H2O [cytoplasm] + PAP [cytoplasm]. adenosine-3',5'-bisphosphate 3'-phosphohydrolase (reversible), encoded by SAMN02745208_02264.
- ATP [cytoplasm] + H2O [cytoplasm] + Spermidine [extracellular] + 0.24168 prot-A0A8B4BV31 [unknownCompartment3] -> ADP [cytoplasm] + Phosphate [cytoplasm] + Spermidine [cytoplasm]. putrescine/spermidine ABC transporter, encoded by SAMN02745208_01756.
- ATP [cytoplasm] + Glycerol-3-phosphate [extracellular] + H2O [cytoplasm] + 0.235653 prot-A0A8B4BYA1 [unknownCompartment3] -> ADP [cytoplasm] + Glycerol-3-phosphate [cytoplasm] + Phosphate [cytoplasm]. transport of glycerol-3-phosphate, encoded by SAMN02745208_02904.
- ATP [cytoplasm] + H2O [cytoplasm] + Zn2+ [extracellular] + 0.16408 prot-A0A8B4BS86 [unknownCompartment3] -> ADP [cytoplasm] + Phosphate [cytoplasm] + Zn2+ [cytoplasm]. Zn2+ ABC transporter, encoded by SAMN02745208_01121.
- ATP [cytoplasm] + D-Methionine [extracellular] + H2O [cytoplasm] + 0.177199 prot-A0A8B4BV71 [unknownCompartment3] -> ADP [cytoplasm] + D-Methionine [cytoplasm] + Phosphate [cytoplasm]. methionine transport, encoded by SAMN02745208_02034.
- ATP [cytoplasm] + D-Methionine [extracellular] + H2O [cytoplasm] + 0.139454 prot-A0A8B4BVG1 [unknownCompartment3] -> ADP [cytoplasm] + D-Methionine [cytoplasm] + Phosphate [cytoplasm]. methionine transport, encoded by SAMN02745208_02035.
- ATP [cytoplasm] + D-Methionine [extracellular] + H2O [cytoplasm] + 0.221675 prot-A0A8B4BVU1 [unknownCompartment3] -> ADP [cytoplasm] + D-Methionine [cytoplasm] + Phosphate [cytoplasm]. methionine transport, encoded by SAMN02745208_02036.
- ATP [cytoplasm] + D-Methionine [extracellular] + H2O [cytoplasm] + 0.146731 prot-A0A8B4BWB6 [unknownCompartment3] -> ADP [cytoplasm] + D-Methionine [cytoplasm] + Phosphate [cytoplasm]. methionine transport, encoded by SAMN02745208_02207.
- ATP [cytoplasm] + H2O [cytoplasm] + L-Methionine-S-oxide [extracellular] + 0.177199 prot-A0A8B4BV71 [unknownCompartment3] -> ADP [cytoplasm] + L-Methionine-S-oxide [cytoplasm] + Phosphate [cytoplasm]. L-methionine S-oxide transport, encoded by SAMN02745208_02034.
- ATP [cytoplasm] + H2O [cytoplasm] + L-Methionine-S-oxide [extracellular] + 0.139454 prot-A0A8B4BVG1 [unknownCompartment3] -> ADP [cytoplasm] + L-Methionine-S-oxide [cytoplasm] + Phosphate [cytoplasm]. L-methionine S-oxide transport, encoded by SAMN02745208_02035.
- ATP [cytoplasm] + H2O [cytoplasm] + L-Methionine-S-oxide [extracellular] + 0.221675 prot-A0A8B4BVU1 [unknownCompartment3] -> ADP [cytoplasm] + L-Methionine-S-oxide [cytoplasm] + Phosphate [cytoplasm]. L-methionine S-oxide transport, encoded by SAMN02745208_02036.
- ATP [cytoplasm] + H2O [cytoplasm] + L-Methionine-S-oxide [extracellular] + 0.146731 prot-A0A8B4BWB6 [unknownCompartment3] -> ADP [cytoplasm] + L-Methionine-S-oxide [cytoplasm] + Phosphate [cytoplasm]. L-methionine S-oxide transport, encoded by SAMN02745208_02207.
- ATP [cytoplasm] + Cu2+ [cytoplasm] + H2O [cytoplasm] + 0.49289 prot-A0A8B4BX10 [unknownCompartment3] -> ADP [cytoplasm] + Cu2+ [extracellular] + Phosphate [cytoplasm]. copper P1B-ATPase;Cu transporting P-type ATPase;copper-transporting ATPase;Cu-ATPase, encoded by SAMN02745208_02474.
- ATP [cytoplasm] + BET [extracellular] + H2O [cytoplasm] + 0.250432 prot-A0A8B4BUQ6 [unknownCompartment3] -> ADP [cytoplasm] + BET [cytoplasm] + Phosphate [cytoplasm]. glycine betaine ABC transporter, encoded by SAMN02745208_01952.
- ATP [cytoplasm] + BET [extracellular] + H2O [cytoplasm] + 0.322841 prot-A0A8B4BRX5 [unknownCompartment3] -> ADP [cytoplasm] + BET [cytoplasm] + Phosphate [cytoplasm]. glycine betaine ABC transporter, encoded by SAMN02745208_00986.
- ATP [cytoplasm] + BET [extracellular] + H2O [cytoplasm] + 0.20814 prot-A0A8B4BTZ0 [unknownCompartment3] -> ADP [cytoplasm] + BET [cytoplasm] + Phosphate [cytoplasm]. glycine betaine ABC transporter, encoded by SAMN02745208_00987.
- ATP [cytoplasm] + BET [extracellular] + H2O [cytoplasm] + 0.136238 prot-A0A8B4BX04 [unknownCompartment3] -> ADP [cytoplasm] + BET [cytoplasm] + Phosphate [cytoplasm]. glycine betaine ABC transporter, encoded by SAMN02745208_01951.
- Xylose [cytoplasm] + 0.0355169 prot-A0A8B4BVV4 [unknownCompartment3] -> D-Xylulose [cytoplasm]. D-Xylose ketol-isomerase, encoded by SAMN02745208_01471.
- D-Xylulose [cytoplasm] + 1.06089 prot-A0A8B4BVV4 [unknownCompartment3] -> Xylose [cytoplasm]. D-Xylose ketol-isomerase (reversible), encoded by SAMN02745208_01471.
- ATP [cytoplasm] + D-Xylulose [cytoplasm] + 0.00236995 prot-A0A8B4BWY1 [unknownCompartment3] -> ADP [cytoplasm] + D-Xylulose5-phosphate [cytoplasm]. ATP:D-xylulose 5-phosphotransferase, encoded by SAMN02745208_02744.
- D-Xylulose [cytoplasm] + H+ [cytoplasm] + NADH [cytoplasm] + 0.155287 prot_standard [unknownCompartment3] -> NAD [cytoplasm] + Xylitol [cytoplasm]. xylitol:NAD+ 2-oxidoreductase (D-xylulose-forming) (reversible), no gene assigned.
- NAD [cytoplasm] + Xylitol [cytoplasm] + 0.155287 prot_standard [unknownCompartment3] -> D-Xylulose [cytoplasm] + H+ [cytoplasm] + NADH [cytoplasm]. xylitol:NAD+ 2-oxidoreductase (D-xylulose-forming), no gene assigned.
- D-Altronate [cytoplasm] + 1.47386 prot-A0A8B4BVK4 [unknownCompartment3] -> 2-keto-3-deoxygluconate [cytoplasm] + H2O [cytoplasm]. D-altronate hydro-lyase, encoded by SAMN02745208_02111.
- 2-keto-3-deoxygluconate [cytoplasm] + ATP [cytoplasm] + 0.3735 prot-A0A8B4BV84 [unknownCompartment3] -> 2-Keto-3-deoxy-6-phosphogluconate [cytoplasm] + ADP [cytoplasm]. ATP:2-dehydro-3-deoxy-D-gluconate 6-phosphotransferase, encoded by SAMN02745208_02116.
- 2-keto-3-deoxygluconate [cytoplasm] + ATP [cytoplasm] + 0.38665 prot-A0A8B4BVP8 [unknownCompartment3] -> 2-Keto-3-deoxy-6-phosphogluconate [cytoplasm] + ADP [cytoplasm]. ATP:2-dehydro-3-deoxy-D-gluconate 6-phosphotransferase, encoded by SAMN02745208_02109.
- 2-keto-3-deoxygluconate [cytoplasm] + NAD [cytoplasm] + 319.884 prot-A0A8B4BVN8 [unknownCompartment3] -> (4S)-4-6-Dihydroxy-2-5-dioxohexanoate [cytoplasm] + H+ [cytoplasm] + NADH [cytoplasm]. 2-keto-3-deoxy-D-gluconate dehydrogenase;2,5-didehydro-3-deoxy-L-galactonate 5-reductase;2-dehydro-3-deoxy-D-gluconate 5-dehydrogenase, encoded by SAMN02745208_02114.
- (4S)-4-6-Dihydroxy-2-5-dioxohexanoate [cytoplasm] + H+ [cytoplasm] + NADH [cytoplasm] + 319.884 prot-A0A8B4BVN8 [unknownCompartment3] -> 2-keto-3-deoxygluconate [cytoplasm] + NAD [cytoplasm]. 2-keto-3-deoxy-D-gluconate dehydrogenase;2,5-didehydro-3-deoxy-L-galactonate 5-reductase;2-dehydro-3-deoxy-D-gluconate 5-dehydrogenase (reversible), encoded by SAMN02745208_02114.
- (4S)-4-6-Dihydroxy-2-5-dioxohexanoate [cytoplasm] + 0.186453 prot-A0A8B4BXD5 [unknownCompartment3] -> 5-Dehydro-4-deoxy-D-glucuronate [cytoplasm]. 4-deoxy-L-threo-5-hexosulose-uronate ketol-isomerase;5-dehydro-4-deoxy-D-glucuronate isomerase (reversible), encoded by SAMN02745208_02115.
- 5-Dehydro-4-deoxy-D-glucuronate [cytoplasm] + 0.423074 prot-A0A8B4BXD5 [unknownCompartment3] -> (4S)-4-6-Dihydroxy-2-5-dioxohexanoate [cytoplasm]. 4-deoxy-L-threo-5-hexosulose-uronate ketol-isomerase;5-dehydro-4-deoxy-D-glucuronate isomerase, encoded by SAMN02745208_02115.
- L-Arabinose [cytoplasm] + 0.155287 prot_standard [unknownCompartment3] -> L-Ribulose [cytoplasm]. L-Arabinose ketol-isomerase, no gene assigned.
- L-Ribulose [cytoplasm] + 0.155287 prot_standard [unknownCompartment3] -> L-Arabinose [cytoplasm]. L-Arabinose ketol-isomerase (reversible), no gene assigned.
- D-Galacturonate [cytoplasm] + 6.37037 prot-A0A8B4BYQ4 [unknownCompartment3] -> D-Tagaturonate [cytoplasm]. D-Galacturonate ketol-isomerase, encoded by SAMN02745208_02112.
- D-Tagaturonate [cytoplasm] + 0.0780045 prot-A0A8B4BYQ4 [unknownCompartment3] -> D-Galacturonate [cytoplasm]. D-Galacturonate ketol-isomerase (reversible), encoded by SAMN02745208_02112.
- D-Tagaturonate [cytoplasm] + H+ [cytoplasm] + NADH [cytoplasm] + 13.5134 prot-A0A8B4BW17 [unknownCompartment3] -> D-Altronate [cytoplasm] + NAD [cytoplasm]. D-Altronate:NAD+ 3-oxidoreductase, encoded by SAMN02745208_02110.
- D-Altronate [cytoplasm] + NAD [cytoplasm] + 9.28945 prot-A0A8B4BW17 [unknownCompartment3] -> D-Tagaturonate [cytoplasm] + H+ [cytoplasm] + NADH [cytoplasm]. D-Altronate:NAD+ 3-oxidoreductase (reversible), encoded by SAMN02745208_02110.
- L-Rhamnose [cytoplasm] + 0.155287 prot_standard [unknownCompartment3] -> L-Rhamnulose [cytoplasm]. L-Rhamnose ketol-isomerase, no gene assigned.
- L-Rhamnulose [cytoplasm] + 0.155287 prot_standard [unknownCompartment3] -> L-Rhamnose [cytoplasm]. L-Rhamnose ketol-isomerase (reversible), no gene assigned.
- H+ [cytoplasm] + L-Rhamnose [cytoplasm] -> H+ [extracellular] + L-Rhamnose [extracellular]. rhamnose/lyxose:H+?symporter (reversible), no gene assigned.
- H+ [extracellular] + L-Rhamnose [extracellular] -> H+ [cytoplasm] + L-Rhamnose [cytoplasm]. rhamnose/lyxose:H+?symporter, no gene assigned.
- ATP [cytoplasm] + L-Rhamnulose [cytoplasm] + 0.155287 prot_standard [unknownCompartment3] -> ADP [cytoplasm] + L-Rhamnulose-1-phosphate [cytoplasm]. ATP:L-rhamnulose 1-phosphotransferase, no gene assigned.
- Hydroxyproline [cytoplasm] + NAD [cytoplasm] + 0.00195977 prot-A0A8B4BTN2 [unknownCompartment3] -> H+ [cytoplasm] + L-1-Pyrroline-3-hydroxy-5-carboxylate [cytoplasm] + NADH [cytoplasm]. trans-4-Hydroxy-L-proline:NAD+ 5-oxidoreductase, encoded by SAMN02745208_01420.
- H+ [cytoplasm] + L-1-Pyrroline-3-hydroxy-5-carboxylate [cytoplasm] + NADH [cytoplasm] + 0.00195977 prot-A0A8B4BTN2 [unknownCompartment3] -> Hydroxyproline [cytoplasm] + NAD [cytoplasm]. trans-4-Hydroxy-L-proline:NAD+ 5-oxidoreductase (reversible), encoded by SAMN02745208_01420.
- Hydroxyproline [cytoplasm] + NAD [cytoplasm] + 0.00195124 prot-A0A8B4BUR6 [unknownCompartment3] -> H+ [cytoplasm] + L-1-Pyrroline-3-hydroxy-5-carboxylate [cytoplasm] + NADH [cytoplasm]. trans-4-Hydroxy-L-proline:NAD+ 5-oxidoreductase, encoded by SAMN02745208_00777.
- H+ [cytoplasm] + L-1-Pyrroline-3-hydroxy-5-carboxylate [cytoplasm] + NADH [cytoplasm] + 0.00195124 prot-A0A8B4BUR6 [unknownCompartment3] -> Hydroxyproline [cytoplasm] + NAD [cytoplasm]. trans-4-Hydroxy-L-proline:NAD+ 5-oxidoreductase (reversible), encoded by SAMN02745208_00777.
- 2 H2O [cytoplasm] + L-1-Pyrroline-3-hydroxy-5-carboxylate [cytoplasm] + NAD [cytoplasm] + 0.6335 prot-A0A8B4BPL1 [unknownCompartment3] -> 4-Hydroxy-L-glutamate [cytoplasm] + H+ [cytoplasm] + NADH [cytoplasm]. L-1-pyrroline-3-hydroxy-5-carboxylate:NAD+ oxidoreductase, encoded by SAMN02745208_00182.
- 2 H2O [cytoplasm] + L-1-Pyrroline-3-hydroxy-5-carboxylate [cytoplasm] + NADP [cytoplasm] + 0.6335 prot-A0A8B4BPL1 [unknownCompartment3] -> 4-Hydroxy-L-glutamate [cytoplasm] + H+ [cytoplasm] + NADPH [cytoplasm]. L-1-pyrroline-3-hydroxy-5-carboxylate:NAD+ oxidoreductase, encoded by SAMN02745208_00182.
- ATP [cytoplasm] + Pyridoxal [cytoplasm] + 0.0624025 prot-A0A8B4BVI3 [unknownCompartment3] -> ADP [cytoplasm] + Pyridoxal-phosphate [cytoplasm]. pyridoxal kinase, encoded by SAMN02745208_02072.
- NAD [cytoplasm] + Primary-alcohol [cytoplasm] + 0.00210939 prot-A0A8B4BVZ3 [unknownCompartment3] -> Aldehyde [cytoplasm] + H+ [cytoplasm] + NADH [cytoplasm]. alcohol dehydrogenase, encoded by SAMN02745208_01201.
- Aldehyde [cytoplasm] + H+ [cytoplasm] + NADH [cytoplasm] + 0.00616157 prot-A0A8B4BVZ3 [unknownCompartment3] -> NAD [cytoplasm] + Primary-alcohol [cytoplasm]. alcohol dehydrogenase (reversible), encoded by SAMN02745208_01201.
- 3-Oxoadipyl-CoA [cytoplasm] + CoA [cytoplasm] + 1.45335 prot-A0A8B4BX50 [unknownCompartment3] -> Acetyl-CoA [cytoplasm] + Succinyl-CoA [cytoplasm]. beta-ketoadipyl CoA thiolase;3-oxoadipyl-CoA thiolase;beta-ketoadipyl-CoA thiolase;succinyl-CoA:acetyl-CoA C-succinyltransferase, encoded by SAMN02745208_01581.
- 3-Oxoadipyl-CoA [cytoplasm] + CoA [cytoplasm] + 1.46752 prot-A0A8B4BYB3 [unknownCompartment3] -> Acetyl-CoA [cytoplasm] + Succinyl-CoA [cytoplasm]. beta-ketoadipyl CoA thiolase;3-oxoadipyl-CoA thiolase;beta-ketoadipyl-CoA thiolase;succinyl-CoA:acetyl-CoA C-succinyltransferase, encoded by SAMN02745208_01978.
- H+ [cytoplasm] + NADPH [cytoplasm] + Propenoyl-CoA [cytoplasm] + 0.749209 prot-A0A8B4BW27 [unknownCompartment3] -> NADP [cytoplasm] + Propanoyl-CoA [cytoplasm]. acrylyl-CoA reductase, encoded by SAMN02745208_01231.
- D-erythro-3-Methylmalate [cytoplasm] + NAD [cytoplasm] + 0.600603 prot-A0A8B4BTW7 [unknownCompartment3] -> 2-Oxobutyrate [cytoplasm] + CO2 [cytoplasm] + H+ [cytoplasm] + NADH [cytoplasm]. 3-methylmalate dehydrogenase;beta-methyl-D-malate dehydrogenase, encoded by SAMN02745208_00705.
- D-Glucuronate [cytoplasm] + 0.0780045 prot-A0A8B4BYQ4 [unknownCompartment3] -> D-Fructuronate [cytoplasm]. D-glucuronate isomerase, encoded by SAMN02745208_02112.
- D-Fructuronate [cytoplasm] + 0.0780045 prot-A0A8B4BYQ4 [unknownCompartment3] -> D-Glucuronate [cytoplasm]. D-glucuronate isomerase (reversible), encoded by SAMN02745208_02112.
- ATP [cytoplasm] + Pyridoxine [cytoplasm] + 0.0670059 prot-A0A8B4BVI3 [unknownCompartment3] -> ADP [cytoplasm] + Pyridoxine-phosphate [cytoplasm]. pyridoxal kinase;pyridoxine kinase, encoded by SAMN02745208_02072.
- NAD [cytoplasm] + Retinol [cytoplasm] + 362.212 prot-A0A8B4BVZ3 [unknownCompartment3] -> H+ [cytoplasm] + NADH [cytoplasm] + Retinal [cytoplasm]. all-trans-retinol dehydrogenase, encoded by SAMN02745208_01201.
- H+ [cytoplasm] + NADH [cytoplasm] + Retinal [cytoplasm] + 362.212 prot-A0A8B4BVZ3 [unknownCompartment3] -> NAD [cytoplasm] + Retinol [cytoplasm]. all-trans-retinol dehydrogenase (reversible), encoded by SAMN02745208_01201.
- NAD [cytoplasm] + Retinol [cytoplasm] + 415.526 prot-A0A8B4BWX8 [unknownCompartment3] -> H+ [cytoplasm] + NADH [cytoplasm] + Retinal [cytoplasm]. all-trans-retinol dehydrogenase, encoded by SAMN02745208_02746.
- H+ [cytoplasm] + NADH [cytoplasm] + Retinal [cytoplasm] + 415.526 prot-A0A8B4BWX8 [unknownCompartment3] -> NAD [cytoplasm] + Retinol [cytoplasm]. all-trans-retinol dehydrogenase (reversible), encoded by SAMN02745208_02746.
- H2O [cytoplasm] + NAD [cytoplasm] + Phenylacetaldehyde [cytoplasm] + 0.0185864 prot-A0A8B4BTY1 [unknownCompartment3] -> H+ [cytoplasm] + NADH [cytoplasm] + Phenylacetic-acid [cytoplasm]. phenylacetaldehyde dehydrogenase, encoded by SAMN02745208_00509.
- H+ [cytoplasm] + NADH [cytoplasm] + Phenylacetic-acid [cytoplasm] + 0.0185864 prot-A0A8B4BTY1 [unknownCompartment3] -> H2O [cytoplasm] + NAD [cytoplasm] + Phenylacetaldehyde [cytoplasm]. phenylacetaldehyde dehydrogenase (reversible), encoded by SAMN02745208_00509.
- NH3 [cytoplasm] + Phenylacetic-acid [cytoplasm] + 0.00141002 prot-A0A8B4BS83 [unknownCompartment3] -> 2-Phenylacetamide [cytoplasm] + H2O [cytoplasm]. RXN-12492 (reversible), encoded by SAMN02745208_00898.
- 2-Phenylacetamide [cytoplasm] + H2O [cytoplasm] + 0.00141002 prot-A0A8B4BS83 [unknownCompartment3] -> NH3 [cytoplasm] + Phenylacetic-acid [cytoplasm]. RXN-12492, encoded by SAMN02745208_00898.
- NH3 [cytoplasm] + Phenylacetic-acid [cytoplasm] + 0.0020647 prot-A0A8B4BWF5 [unknownCompartment3] -> 2-Phenylacetamide [cytoplasm] + H2O [cytoplasm]. RXN-12492 (reversible), encoded by SAMN02745208_01362.
- 2-Phenylacetamide [cytoplasm] + H2O [cytoplasm] + 0.0020647 prot-A0A8B4BWF5 [unknownCompartment3] -> NH3 [cytoplasm] + Phenylacetic-acid [cytoplasm]. RXN-12492, encoded by SAMN02745208_01362.
- NH3 [cytoplasm] + Phenylacetic-acid [cytoplasm] + 0.00124195 prot-A0A8B4BTR4 [unknownCompartment3] -> 2-Phenylacetamide [cytoplasm] + H2O [cytoplasm]. RXN-12492 (reversible), encoded by SAMN02745208_00438.
- 2-Phenylacetamide [cytoplasm] + H2O [cytoplasm] + 0.00124195 prot-A0A8B4BTR4 [unknownCompartment3] -> NH3 [cytoplasm] + Phenylacetic-acid [cytoplasm]. RXN-12492, encoded by SAMN02745208_00438.
- 3-Hydroxypropionyl-CoA [cytoplasm] + 0.0806916 prot-A0A8B4BUK0 [unknownCompartment3] -> H2O [cytoplasm] + Propenoyl-CoA [cytoplasm]. 3-hydroxypropionyl-CoA dehydratase;D-specific acryloyl-CoA hydratase, encoded by SAMN02745208_01776.
- H2O [cytoplasm] + Propenoyl-CoA [cytoplasm] + 0.0806916 prot-A0A8B4BUK0 [unknownCompartment3] -> 3-Hydroxypropionyl-CoA [cytoplasm]. 3-hydroxypropionyl-CoA dehydratase;D-specific acryloyl-CoA hydratase (reversible), encoded by SAMN02745208_01776.
- Butanal [cytoplasm] + H+ [cytoplasm] + NADH [cytoplasm] + 0.572948 prot-A0A8B4BUT8 [unknownCompartment3] -> 1-Butanol [cytoplasm] + NAD [cytoplasm]. butanol dehydrogenase;butyraldehyde reductase, encoded by SAMN02745208_01345.
- 1-Butanol [cytoplasm] + NAD [cytoplasm] + 0.852251 prot-A0A8B4BUT8 [unknownCompartment3] -> Butanal [cytoplasm] + H+ [cytoplasm] + NADH [cytoplasm]. butanol dehydrogenase;butyraldehyde reductase (reversible), encoded by SAMN02745208_01345.
- Butanal [cytoplasm] + H+ [cytoplasm] + NADH [cytoplasm] + 1.41069 prot-A0A8B4BV24 [unknownCompartment3] -> 1-Butanol [cytoplasm] + NAD [cytoplasm]. butanol dehydrogenase;butyraldehyde reductase, encoded by SAMN02745208_01746.
- 1-Butanol [cytoplasm] + NAD [cytoplasm] + 1.56624 prot-A0A8B4BV24 [unknownCompartment3] -> Butanal [cytoplasm] + H+ [cytoplasm] + NADH [cytoplasm]. butanol dehydrogenase;butyraldehyde reductase (reversible), encoded by SAMN02745208_01746.
- Butanal [cytoplasm] + H+ [cytoplasm] + NADPH [cytoplasm] + 0.0577637 prot-A0A8B4BU80 [unknownCompartment3] -> 1-Butanol [cytoplasm] + NADP [cytoplasm]. butanal reductase;butanol dehydrogenase;butanal reducatase, encoded by SAMN02745208_01710.
- 1-Butanol [cytoplasm] + NADP [cytoplasm] + 0.00076566 prot-A0A8B4BU80 [unknownCompartment3] -> Butanal [cytoplasm] + H+ [cytoplasm] + NADPH [cytoplasm]. butanal reductase;butanol dehydrogenase;butanal reducatase (reversible), encoded by SAMN02745208_01710.
- Butanal [cytoplasm] + H+ [cytoplasm] + NADPH [cytoplasm] + 0.0598154 prot-A0A8B4BXN9 [unknownCompartment3] -> 1-Butanol [cytoplasm] + NADP [cytoplasm]. butanal reductase;butanol dehydrogenase;butanal reducatase, encoded by SAMN02745208_02707.
- 1-Butanol [cytoplasm] + NADP [cytoplasm] + 0.000792855 prot-A0A8B4BXN9 [unknownCompartment3] -> Butanal [cytoplasm] + H+ [cytoplasm] + NADPH [cytoplasm]. butanal reductase;butanol dehydrogenase;butanal reducatase (reversible), encoded by SAMN02745208_02707.
- (R)-2-Methylmalate [cytoplasm] + 0.0479283 prot-A0A8B4BRP3 [unknownCompartment3] + 0.110133 prot-A0A8B4BUI1 [unknownCompartment3] -> 2-Methylmaleate [cytoplasm] + H2O [cytoplasm]. (R)-2-methylmalate hydro-lyase (2-methylmaleate-forming), encoded by SAMN02745208_00703 and SAMN02745208_00704.
- 2-Methylmaleate [cytoplasm] + H2O [cytoplasm] + 0.000517541 prot-A0A8B4BRP3 [unknownCompartment3] + 0.00118924 prot-A0A8B4BUI1 [unknownCompartment3] -> (R)-2-Methylmalate [cytoplasm]. (R)-2-methylmalate hydro-lyase (2-methylmaleate-forming) (reversible), encoded by SAMN02745208_00703 and SAMN02745208_00704.
- 2-Methylmaleate [cytoplasm] + H2O [cytoplasm] + 0.000517541 prot-A0A8B4BRP3 [unknownCompartment3] + 0.00118924 prot-A0A8B4BUI1 [unknownCompartment3] -> D-erythro-3-Methylmalate [cytoplasm]. beta-methyl-D-malate hydro-lyase (2-methylmaleate-forming), encoded by SAMN02745208_00703 and SAMN02745208_00704.
- 2-Methylprop-2-enoyl-CoA [cytoplasm] + H2O [cytoplasm] + 0.00136693 prot-A0A8B4BUK0 [unknownCompartment3] -> (S)-3-Hydroxyisobutyryl-CoA [cytoplasm]. enoyl-CoA hydratase;3-hydroxy-isobutyryl-CoA hydro-lyase, encoded by SAMN02745208_01776.
- (S)-3-Hydroxyisobutyryl-CoA [cytoplasm] + 0.00136693 prot-A0A8B4BUK0 [unknownCompartment3] -> 2-Methylprop-2-enoyl-CoA [cytoplasm] + H2O [cytoplasm]. enoyl-CoA hydratase;3-hydroxy-isobutyryl-CoA hydro-lyase (reversible), encoded by SAMN02745208_01776.
- 2-Methylprop-2-enoyl-CoA [cytoplasm] + H2O [cytoplasm] + 0.00140242 prot-A0A8B4BU05 [unknownCompartment3] -> (S)-3-Hydroxyisobutyryl-CoA [cytoplasm]. enoyl-CoA hydratase;3-hydroxy-isobutyryl-CoA hydro-lyase, encoded by SAMN02745208_00539.
- (S)-3-Hydroxyisobutyryl-CoA [cytoplasm] + 0.00140242 prot-A0A8B4BU05 [unknownCompartment3] -> 2-Methylprop-2-enoyl-CoA [cytoplasm] + H2O [cytoplasm]. enoyl-CoA hydratase;3-hydroxy-isobutyryl-CoA hydro-lyase (reversible), encoded by SAMN02745208_00539.
- H2O [cytoplasm] + alpha-Ribazole-5-phosphate [cytoplasm] + 0.134919 prot-A0A8B4BUV7 [unknownCompartment3] -> Phosphate [cytoplasm] + alpha-Ribazole [cytoplasm]. R04594, encoded by SAMN02745208_01912.
- Phosphate [cytoplasm] + alpha-Ribazole [cytoplasm] + 0.210457 prot-A0A8B4BUV7 [unknownCompartment3] -> H2O [cytoplasm] + alpha-Ribazole-5-phosphate [cytoplasm]. R04594 (reversible), encoded by SAMN02745208_01912.
- NAD [cytoplasm] + trans-3-Chloro-2-propene-1-ol [cytoplasm] + 0.00210939 prot-A0A8B4BVZ3 [unknownCompartment3] -> H+ [cytoplasm] + NADH [cytoplasm] + trans-3-Chloroallyl-aldehyde [cytoplasm]. trans-3-Chloro-2-propene-1-ol:NAD+ oxidoreductase, encoded by SAMN02745208_01201.
- H+ [cytoplasm] + NADH [cytoplasm] + trans-3-Chloroallyl-aldehyde [cytoplasm] + 0.00616157 prot-A0A8B4BVZ3 [unknownCompartment3] -> NAD [cytoplasm] + trans-3-Chloro-2-propene-1-ol [cytoplasm]. trans-3-Chloro-2-propene-1-ol:NAD+ oxidoreductase (reversible), encoded by SAMN02745208_01201.
- NAD [cytoplasm] + trans-3-Chloro-2-propene-1-ol [cytoplasm] + 0.00241987 prot-A0A8B4BWX8 [unknownCompartment3] -> H+ [cytoplasm] + NADH [cytoplasm] + trans-3-Chloroallyl-aldehyde [cytoplasm]. trans-3-Chloro-2-propene-1-ol:NAD+ oxidoreductase, encoded by SAMN02745208_02746.
- H+ [cytoplasm] + NADH [cytoplasm] + trans-3-Chloroallyl-aldehyde [cytoplasm] + 0.00706848 prot-A0A8B4BWX8 [unknownCompartment3] -> NAD [cytoplasm] + trans-3-Chloro-2-propene-1-ol [cytoplasm]. trans-3-Chloro-2-propene-1-ol:NAD+ oxidoreductase (reversible), encoded by SAMN02745208_02746.
- NAD [cytoplasm] + trans-3-Chloro-2-propene-1-ol [cytoplasm] + 0.00552031 prot-A0A8B4BUT8 [unknownCompartment3] -> H+ [cytoplasm] + NADH [cytoplasm] + trans-3-Chloroallyl-aldehyde [cytoplasm]. trans-3-Chloro-2-propene-1-ol:NAD+ oxidoreductase, encoded by SAMN02745208_01345.
- H+ [cytoplasm] + NADH [cytoplasm] + trans-3-Chloroallyl-aldehyde [cytoplasm] + 0.0161249 prot-A0A8B4BUT8 [unknownCompartment3] -> NAD [cytoplasm] + trans-3-Chloro-2-propene-1-ol [cytoplasm]. trans-3-Chloro-2-propene-1-ol:NAD+ oxidoreductase (reversible), encoded by SAMN02745208_01345.
- NAD [cytoplasm] + cis-3-Chloro-2-propene-1-ol [cytoplasm] + 0.00210939 prot-A0A8B4BVZ3 [unknownCompartment3] -> H+ [cytoplasm] + NADH [cytoplasm] + cis-3-Chloroallyl-aldehyde [cytoplasm]. cis-3-chloro-2-propene-1-ol:NAD+ oxidoreductase, encoded by SAMN02745208_01201.
- H+ [cytoplasm] + NADH [cytoplasm] + cis-3-Chloroallyl-aldehyde [cytoplasm] + 0.00616157 prot-A0A8B4BVZ3 [unknownCompartment3] -> NAD [cytoplasm] + cis-3-Chloro-2-propene-1-ol [cytoplasm]. cis-3-chloro-2-propene-1-ol:NAD+ oxidoreductase (reversible), encoded by SAMN02745208_01201.
- NAD [cytoplasm] + cis-3-Chloro-2-propene-1-ol [cytoplasm] + 0.00241987 prot-A0A8B4BWX8 [unknownCompartment3] -> H+ [cytoplasm] + NADH [cytoplasm] + cis-3-Chloroallyl-aldehyde [cytoplasm]. cis-3-chloro-2-propene-1-ol:NAD+ oxidoreductase, encoded by SAMN02745208_02746.
- H+ [cytoplasm] + NADH [cytoplasm] + cis-3-Chloroallyl-aldehyde [cytoplasm] + 0.00706848 prot-A0A8B4BWX8 [unknownCompartment3] -> NAD [cytoplasm] + cis-3-Chloro-2-propene-1-ol [cytoplasm]. cis-3-chloro-2-propene-1-ol:NAD+ oxidoreductase (reversible), encoded by SAMN02745208_02746.
- NAD [cytoplasm] + cis-3-Chloro-2-propene-1-ol [cytoplasm] + 0.00552031 prot-A0A8B4BUT8 [unknownCompartment3] -> H+ [cytoplasm] + NADH [cytoplasm] + cis-3-Chloroallyl-aldehyde [cytoplasm]. cis-3-chloro-2-propene-1-ol:NAD+ oxidoreductase, encoded by SAMN02745208_01345.
- H+ [cytoplasm] + NADH [cytoplasm] + cis-3-Chloroallyl-aldehyde [cytoplasm] + 0.0161249 prot-A0A8B4BUT8 [unknownCompartment3] -> NAD [cytoplasm] + cis-3-Chloro-2-propene-1-ol [cytoplasm]. cis-3-chloro-2-propene-1-ol:NAD+ oxidoreductase (reversible), encoded by SAMN02745208_01345.
- Benzamide [cytoplasm] + H2O [cytoplasm] + 0.00853584 prot-A0A8B4BS83 [unknownCompartment3] -> Benzoate [cytoplasm] + NH3 [cytoplasm]. Acylamide aminohydrolase, encoded by SAMN02745208_00898.
- Benzoate [cytoplasm] + NH3 [cytoplasm] + 0.00141002 prot-A0A8B4BS83 [unknownCompartment3] -> Benzamide [cytoplasm] + H2O [cytoplasm]. Acylamide aminohydrolase (reversible), encoded by SAMN02745208_00898.
- Benzamide [cytoplasm] + H2O [cytoplasm] + 0.0124991 prot-A0A8B4BWF5 [unknownCompartment3] -> Benzoate [cytoplasm] + NH3 [cytoplasm]. Acylamide aminohydrolase, encoded by SAMN02745208_01362.
- Benzoate [cytoplasm] + NH3 [cytoplasm] + 0.0020647 prot-A0A8B4BWF5 [unknownCompartment3] -> Benzamide [cytoplasm] + H2O [cytoplasm]. Acylamide aminohydrolase (reversible), encoded by SAMN02745208_01362.
- Benzamide [cytoplasm] + H2O [cytoplasm] + 0.00751841 prot-A0A8B4BTR4 [unknownCompartment3] -> Benzoate [cytoplasm] + NH3 [cytoplasm]. Acylamide aminohydrolase, encoded by SAMN02745208_00438.
- Benzoate [cytoplasm] + NH3 [cytoplasm] + 0.00124195 prot-A0A8B4BTR4 [unknownCompartment3] -> Benzamide [cytoplasm] + H2O [cytoplasm]. Acylamide aminohydrolase (reversible), encoded by SAMN02745208_00438.
- 5-Hydroxyisourate [cytoplasm] + H2O [cytoplasm] + 0.155287 prot_standard [unknownCompartment3] -> (R)-Allantoin [cytoplasm] + CO2 [cytoplasm]. R06063, no gene assigned.
- (R)-Allantoin [cytoplasm] + CO2 [cytoplasm] + 0.155287 prot_standard [unknownCompartment3] -> 5-Hydroxyisourate [cytoplasm] + H2O [cytoplasm]. R06063 (reversible), no gene assigned.
- 1-Hydroxymethylnaphthalene [cytoplasm] + NAD [cytoplasm] + 0.00210939 prot-A0A8B4BVZ3 [unknownCompartment3] -> 1-Naphthaldehyde [cytoplasm] + H+ [cytoplasm] + NADH [cytoplasm]. 1-hydroxymethylnaphthalene:NAD+ oxidoreductase, encoded by SAMN02745208_01201.
- 1-Naphthaldehyde [cytoplasm] + H+ [cytoplasm] + NADH [cytoplasm] + 0.00616157 prot-A0A8B4BVZ3 [unknownCompartment3] -> 1-Hydroxymethylnaphthalene [cytoplasm] + NAD [cytoplasm]. 1-hydroxymethylnaphthalene:NAD+ oxidoreductase (reversible), encoded by SAMN02745208_01201.
- 1-Hydroxymethylnaphthalene [cytoplasm] + NAD [cytoplasm] + 0.00241987 prot-A0A8B4BWX8 [unknownCompartment3] -> 1-Naphthaldehyde [cytoplasm] + H+ [cytoplasm] + NADH [cytoplasm]. 1-hydroxymethylnaphthalene:NAD+ oxidoreductase, encoded by SAMN02745208_02746.
- 1-Naphthaldehyde [cytoplasm] + H+ [cytoplasm] + NADH [cytoplasm] + 0.00706848 prot-A0A8B4BWX8 [unknownCompartment3] -> 1-Hydroxymethylnaphthalene [cytoplasm] + NAD [cytoplasm]. 1-hydroxymethylnaphthalene:NAD+ oxidoreductase (reversible), encoded by SAMN02745208_02746.
- 1-Hydroxymethylnaphthalene [cytoplasm] + NAD [cytoplasm] + 0.00552031 prot-A0A8B4BUT8 [unknownCompartment3] -> 1-Naphthaldehyde [cytoplasm] + H+ [cytoplasm] + NADH [cytoplasm]. 1-hydroxymethylnaphthalene:NAD+ oxidoreductase, encoded by SAMN02745208_01345.
- 1-Naphthaldehyde [cytoplasm] + H+ [cytoplasm] + NADH [cytoplasm] + 0.0161249 prot-A0A8B4BUT8 [unknownCompartment3] -> 1-Hydroxymethylnaphthalene [cytoplasm] + NAD [cytoplasm]. 1-hydroxymethylnaphthalene:NAD+ oxidoreductase (reversible), encoded by SAMN02745208_01345.
- (2-Naphthyl)methanol [cytoplasm] + NAD [cytoplasm] + 0.00210939 prot-A0A8B4BVZ3 [unknownCompartment3] -> 2-Naphthaldehyde [cytoplasm] + H+ [cytoplasm] + NADH [cytoplasm]. (2-naphthyl)methanol:NAD+ oxidoreductase, encoded by SAMN02745208_01201.
- 2-Naphthaldehyde [cytoplasm] + H+ [cytoplasm] + NADH [cytoplasm] + 0.00616157 prot-A0A8B4BVZ3 [unknownCompartment3] -> (2-Naphthyl)methanol [cytoplasm] + NAD [cytoplasm]. (2-naphthyl)methanol:NAD+ oxidoreductase (reversible), encoded by SAMN02745208_01201.
- (2-Naphthyl)methanol [cytoplasm] + NAD [cytoplasm] + 0.00241987 prot-A0A8B4BWX8 [unknownCompartment3] -> 2-Naphthaldehyde [cytoplasm] + H+ [cytoplasm] + NADH [cytoplasm]. (2-naphthyl)methanol:NAD+ oxidoreductase, encoded by SAMN02745208_02746.
- 2-Naphthaldehyde [cytoplasm] + H+ [cytoplasm] + NADH [cytoplasm] + 0.00706848 prot-A0A8B4BWX8 [unknownCompartment3] -> (2-Naphthyl)methanol [cytoplasm] + NAD [cytoplasm]. (2-naphthyl)methanol:NAD+ oxidoreductase (reversible), encoded by SAMN02745208_02746.
- (2-Naphthyl)methanol [cytoplasm] + NAD [cytoplasm] + 0.00552031 prot-A0A8B4BUT8 [unknownCompartment3] -> 2-Naphthaldehyde [cytoplasm] + H+ [cytoplasm] + NADH [cytoplasm]. (2-naphthyl)methanol:NAD+ oxidoreductase, encoded by SAMN02745208_01345.
- 2-Naphthaldehyde [cytoplasm] + H+ [cytoplasm] + NADH [cytoplasm] + 0.0161249 prot-A0A8B4BUT8 [unknownCompartment3] -> (2-Naphthyl)methanol [cytoplasm] + NAD [cytoplasm]. (2-naphthyl)methanol:NAD+ oxidoreductase (reversible), encoded by SAMN02745208_01345.
- (3S)-3-Hydroxyadipyl-CoA [cytoplasm] + NAD [cytoplasm] + 0.000194335 prot-A0A8B4BW45 [unknownCompartment3] -> 3-Oxoadipyl-CoA [cytoplasm] + H+ [cytoplasm] + NADH [cytoplasm]. 3-hydroxyadipyl-CoA dehydrogenase, encoded by SAMN02745208_02428.
- 3-Oxoadipyl-CoA [cytoplasm] + H+ [cytoplasm] + NADH [cytoplasm] + 0.0173377 prot-A0A8B4BW45 [unknownCompartment3] -> (3S)-3-Hydroxyadipyl-CoA [cytoplasm] + NAD [cytoplasm]. 3-hydroxyadipyl-CoA dehydrogenase (reversible), encoded by SAMN02745208_02428.
- (3S)-3-Hydroxyadipyl-CoA [cytoplasm] + NAD [cytoplasm] + 0.000532723 prot-A0A8B4BV79 [unknownCompartment3] -> 3-Oxoadipyl-CoA [cytoplasm] + H+ [cytoplasm] + NADH [cytoplasm]. 3-hydroxyadipyl-CoA dehydrogenase, encoded by SAMN02745208_01977.
- 3-Oxoadipyl-CoA [cytoplasm] + H+ [cytoplasm] + NADH [cytoplasm] + 0.0475272 prot-A0A8B4BV79 [unknownCompartment3] -> (3S)-3-Hydroxyadipyl-CoA [cytoplasm] + NAD [cytoplasm]. 3-hydroxyadipyl-CoA dehydrogenase (reversible), encoded by SAMN02745208_01977.
- H2O [cytoplasm] + NAD [cytoplasm] + gamma-Glutamyl-gamma-aminobutyraldehyde [cytoplasm] + 0.0593002 prot-A0A8B4BTY1 [unknownCompartment3] -> 4-(L-gamma-Glutamylamino)butanoate [cytoplasm] + H+ [cytoplasm] + NADH [cytoplasm]. 4-(gamma-L-glutamylamino)butanal:NAD+ oxidoreductase, encoded by SAMN02745208_00509.
- 4-(L-gamma-Glutamylamino)butanoate [cytoplasm] + H+ [cytoplasm] + NADH [cytoplasm] + 0.0593002 prot-A0A8B4BTY1 [unknownCompartment3] -> H2O [cytoplasm] + NAD [cytoplasm] + gamma-Glutamyl-gamma-aminobutyraldehyde [cytoplasm]. 4-(gamma-L-glutamylamino)butanal:NAD+ oxidoreductase (reversible), encoded by SAMN02745208_00509.
- H2O [cytoplasm] + NADP [cytoplasm] + gamma-Glutamyl-gamma-aminobutyraldehyde [cytoplasm] + 0.0593002 prot-A0A8B4BTY1 [unknownCompartment3] -> 4-(L-gamma-Glutamylamino)butanoate [cytoplasm] + H+ [cytoplasm] + NADPH [cytoplasm]. gamma-glutamyl-gamma-aminobutyraldehyde dehydrogenase, encoded by SAMN02745208_00509.
- 4-(L-gamma-Glutamylamino)butanoate [cytoplasm] + H2O [cytoplasm] + 0.341083 prot-A0A8B4BUY3 [unknownCompartment3] -> GABA [cytoplasm] + L-Glutamate [cytoplasm]. gamma-glutamyl-gamma-aminobutyrate hydrolase, encoded by SAMN02745208_01090.
- 2-(1-2-Epoxy-1-2-dihydrophenyl)acetyl-CoA [cytoplasm] + 0.164852 prot-A0A8B4BU05 [unknownCompartment3] -> 2-Oxepin-2(3H)-ylideneacetyl-CoA [cytoplasm]. 1,2-epoxyphenylacetyl-CoA isomerase, encoded by SAMN02745208_00539.
- 2-Oxepin-2(3H)-ylideneacetyl-CoA [cytoplasm] + 29.6881 prot-A0A8B4BU05 [unknownCompartment3] -> 2-(1-2-Epoxy-1-2-dihydrophenyl)acetyl-CoA [cytoplasm]. 1,2-epoxyphenylacetyl-CoA isomerase (reversible), encoded by SAMN02745208_00539.
- NAD [cytoplasm] + Propan-2-ol [cytoplasm] + 1.82743 prot-A0A8B4BWX8 [unknownCompartment3] -> Acetone [cytoplasm] + H+ [cytoplasm] + NADH [cytoplasm]. isopropanol dehydrogenase;propan-2-ol dehydrogenase, encoded by SAMN02745208_02746.
- Acetone [cytoplasm] + H+ [cytoplasm] + NADH [cytoplasm] + 0.726231 prot-A0A8B4BWX8 [unknownCompartment3] -> NAD [cytoplasm] + Propan-2-ol [cytoplasm]. isopropanol dehydrogenase;propan-2-ol dehydrogenase (reversible), encoded by SAMN02745208_02746.
- H2O [cytoplasm] + Lactose [cytoplasm] + 0.00335154 prot-A0A8B4BV45 [unknownCompartment3] -> Galactose [cytoplasm] + Glucose [cytoplasm]. Lactose galactohydrolase, encoded by SAMN02745208_01947.
- NADP [cytoplasm] + Pyridoxine [cytoplasm] + 6.22513 prot-A0A8B4BYA3 [unknownCompartment3] -> H+ [cytoplasm] + NADPH [cytoplasm] + Pyridoxal [cytoplasm]. pyridoxine 4-dehydrogenase, encoded by SAMN02745208_02929.
- H+ [cytoplasm] + NADPH [cytoplasm] + Pyridoxal [cytoplasm] + 2.21418 prot-A0A8B4BYA3 [unknownCompartment3] -> NADP [cytoplasm] + Pyridoxine [cytoplasm]. pyridoxine 4-dehydrogenase (reversible), encoded by SAMN02745208_02929.
- D-Serine [extracellular] + H+ [extracellular] + 0.279904 prot-A0A8B4C102 [unknownCompartment3] -> D-Serine [cytoplasm] + H+ [cytoplasm]. D-serine:proton symporter, encoded by SAMN02745208_02927.
- D-Serine [cytoplasm] + H+ [cytoplasm] + 0.279904 prot-A0A8B4C102 [unknownCompartment3] -> D-Serine [extracellular] + H+ [extracellular]. D-serine:proton symporter (reversible), encoded by SAMN02745208_02927.
- H+ [extracellular] + Lactose [extracellular] + 0.0828493 prot-A0A8B4BWD8 [unknownCompartment3] + 0.0675171 prot-A0A8B4BXW8 [unknownCompartment3] + 0.282157 prot-A0A8B4BYK0 [unknownCompartment3] -> H+ [cytoplasm] + Lactose [cytoplasm]. cellobiose PTS system EIIA component, encoded by SAMN02745208_02353 and SAMN02745208_02354 and SAMN02745208_03039.
- H+ [cytoplasm] + Lactose [cytoplasm] + 0.0828493 prot-A0A8B4BWD8 [unknownCompartment3] + 0.0675171 prot-A0A8B4BXW8 [unknownCompartment3] + 0.282157 prot-A0A8B4BYK0 [unknownCompartment3] -> H+ [extracellular] + Lactose [extracellular]. cellobiose PTS system EIIA component (reversible), encoded by SAMN02745208_02353 and SAMN02745208_02354 and SAMN02745208_03039.